Pathway: Inositol phosphate metabolism - Haloplanus rubicundus CBA1113
KEGG pathway haj00562
Organism: Haloplanus rubicundus CBA1113 (Prokaryotes > Archaea > Methanobacteriota > Haloplanus)
Projected from a reference pathway through KEGG orthologs, so not all of it need apply to this organism.
Class: Metabolism > Carbohydrate metabolism

Reactions:
* 3-Oxopropanoate => Acetyl-CoA. 3-Oxopropanoate + CoA + NAD+ <=> Acetyl-CoA + CO2 + NADH + H+ (R00705, EC 1.2.1.18, 1.2.1.27). Catalysed by malonate-semialdehyde dehydrogenase (acetylating) / methylmalonate-semialdehyde dehydrogenase: mmsA (DU500_07940).
* 3-Oxopropanoate => Acetyl-CoA. 3-Oxopropanoate + CoA + NADP+ <=> Acetyl-CoA + CO2 + NADPH + H+ (R00706, EC 1.2.1.18). Catalysed by malonate-semialdehyde dehydrogenase (acetylating) / methylmalonate-semialdehyde dehydrogenase: mmsA.
* Glycerone phosphate => D-Glyceraldehyde 3-phosphate. D-Glyceraldehyde 3-phosphate <=> Glycerone phosphate (R01015, EC 5.3.1.1). Catalysed by triosephosphate isomerase (TIM): tpiA (DU500_09305).
